A KEGG organism pathway
Organism: Secondary endosymbiont of Trabutina mannipara (Prokaryotes > Bacteria > Enterobacteria > unclassified mealybug symbionts)
Genes are placed on KEGG's reference pathway by orthology. The organism may not use every step.
Only part of this genome's gene assignments is listed here.

Genes:
- dnaK (TRABTM_A_02010): molecular chaperone DnaK [K04043]
- groL (TRABTM_A_02340): chaperonin GroEL [K04077; EC 5.6.1.7]

This pathway is Integrated stress response (ISR) signaling pathway - Secondary endosymbiont of Trabutina mannipara.
KEGG pathway senm04156
Class: Cellular Processes > Cell growth and death
